CA (cumbof/muODE): L-ornithine biosynthesis I
Organism: an organism or community that the file does not name
4 reactions and 5 genes.

1. N2-Acetyl-L-ornithine:2-oxoglutarate aminotransferase (rxn01637_c0), EC 2.6.1.11
   2-Oxoglutarate + N-Acetylornithine ⇌ L-Glutamate + 2-Acetamido-5-oxopentanoate  (cytosol)
   Genes: AAVN02000003_1_126

2. Acetyl-CoA:L-glutamate N-acetyltransferase (rxn00192_c0), EC 2.3.1.1
   L-Glutamate + Acetyl-CoA → H+ + CoA + N-Acetyl-L-glutamate  (cytosol)
   Genes: AAVN02000001_1_211 or AAVN02000003_1_124

3. ATP:N-acetyl-L-glutamate 5-phosphotransferase (rxn01917_c0), EC 2.7.2.8
   ATP + N-Acetyl-L-glutamate ⇌ ADP + n-acetylglutamyl-phosphate  (cytosol)
   Genes: AAVN02000003_1_125

4. N-acetyl-L-glutamate-5-semialdehyde:NADP+ 5-oxidoreductase (phosphrylating) (rxn02465_c0), EC 1.2.1.38
   Phosphate + NADP + 2-Acetamido-5-oxopentanoate ⇌ H+ + NADPH + n-acetylglutamyl-phosphate  (cytosol)
   Genes: AAVN02000003_1_123